Cardiolipin Biosynthesis CL(i-13:0/i-21:0/i-19:0/a-15:0) (SMP0060077, PW061024)

Organism: Homo sapiens
Category: Metabolite Pathway / Disease

Description:
Cardiolipin (CL) is an important component of the inner mitochondrial membrane where it constitutes about 20% of the total lipid composition. It is essential for the optimal function of numerous enzymes that are involved in mitochondrial energy metabolism. (Wikipedia) Cardiolipin biosynthesis occurs mainly in the mitochondria, but there also exists an alternative synthesis route for CDP-diacylglycerol that takes place in the endoplasmic reticulum. This second route may supplement this pathway. All membrane-localized enzymes are coloured dark green in the image. First, dihydroxyacetone phosphate (or glycerone phosphate) from glycolysis is used by the cytosolic enzyme glycerol-3-phosphate dehydrogenase [NAD(+)] to synthesize sn-glycerol 3-phosphate. Second, the mitochondrial outer membrane enzyme glycerol-3-phosphate acyltransferase esterifies an acyl-group to the sn-1 position of sn-glycerol 3-phosphate to form 1-acyl-sn-glycerol 3-phosphate (lysophosphatidic acid or LPA). Third, the enzyme 1-acyl-sn-glycerol-3-phosphate acyltransferase converts LPA into phosphatidic acid (PA or 1,2-diacyl-sn-glycerol 3-phosphate) by esterifying an acyl-group to the sn-2 position of the glycerol backbone. PA is then transferred to the inner mitochondrial membrane to continue cardiolipin synthesis. Fourth, magnesium-dependent phosphatidate cytidylyltransferase catalyzes the conversion of PA into CDP-diacylglycerol. Fifth, CDP-diacylglycerol--glycerol-3-phosphate 3-phosphatidyltransferase synthesizes phosphatidylglycerophosphate (PGP). Sixth, phosphatidylglycerophosphatase and protein-tyrosine phosphatase dephosphorylates PGP to form phosphatidylglycerol (PG). Last, cardiolipin synthase catalyzes the synthesis of cardiolipin by transferring a phosphatidyl group from a second CDP-diacylglycerol to PG. It requires a divalent metal cation cofactor. Newly synthesized cardiolipins undergo remodeling, a process carried out by the enzyme tafazzin. A mutated tafazzin gene disrupts this post-synthetic remodeling and causes Barth syndrome (BTHS), an X-linked human disease (PMID: 16973164). BTHS patients seem to lack acyl specificity and consequently, many potential cardiolipin species can exist (PMID: 16226238).

Steps:
1. NADH + Dihydroxyacetone phosphate + Hydrogen Ion => NAD + Glycerol 3-phosphate; catalyst: Glycerol-3-phosphate dehydrogenase [NAD(+)], cytoplasmic (GPD1)
2. Isotridecanoyl-CoA + Glycerol 3-phosphate => Coenzyme A + LPA(i-13:0/0:0); catalyst: Glycerol-3-phosphate acyltransferase 1, mitochondrial (GPAM)
3. LPA(i-13:0/0:0) + Isoheneicosanoyl-CoA => Coenzyme A + PA(i-13:0/i-21:0); catalyst: 1-acyl-sn-glycerol-3-phosphate acyltransferase epsilon (AGPAT5)
4. Cytidine triphosphate + PA(i-13:0/i-21:0) => CDP-DG(i-13:0/i-21:0) + Pyrophosphate; catalyst: Phosphatidate cytidylyltransferase 2 (CDS2); EC 2.7.7.41
5. CDP-DG(i-13:0/i-21:0) + Glycerol 3-phosphate => Cytidine monophosphate + PGP(i-13:0/i-21:0); catalyst: CDP-diacylglycerol--glycerol-3-phosphate 3-phosphatidyltransferase, mitochondrial (PGS1); EC 2.7.8.5
6. PGP(i-13:0/i-21:0) + Water => PG(i-13:0/i-21:0) + Phosphate; catalyst: Phosphatidylglycerophosphatase and protein-tyrosine phosphatase 1 (PTPMT1)
7. PG(i-13:0/i-21:0) + CDP-DG(i-19:0/a-15:0) => Cytidine monophosphate + CL(i-13:0/i-21:0/i-19:0/a-15:0); catalyst: Cardiolipin synthase (CRLS1)

Linked pathways:
Glycolysis via Dihydroxyacetone phosphate

Proteins:
Phosphatidate cytidylyltransferase 2 (CDS2, O95674); Cardiolipin synthase (CRLS1, Q9UJA2); CDP-diacylglycerol--glycerol-3-phosphate 3-phosphatidyltransferase, mitochondrial (PGS1, Q32NB8); Glycerol-3-phosphate acyltransferase 1, mitochondrial (GPAM, Q9HCL2); Glycerol-3-phosphate dehydrogenase [NAD(+)], cytoplasmic (GPD1, P21695); Phosphatidylglycerophosphatase and protein-tyrosine phosphatase 1 (PTPMT1, Q8WUK0); 1-acyl-sn-glycerol-3-phosphate acyltransferase epsilon (AGPAT5, Q9NUQ2)

Metabolites:
CDP-DG(i-13:0/i-21:0); CDP-DG(i-19:0/a-15:0); CL(i-13:0/i-21:0/i-19:0/a-15:0); Coenzyme A; Cytidine monophosphate; Cytidine triphosphate; Dihydroxyacetone phosphate; Glycerol 3-phosphate; Hydrogen Ion; Isoheneicosanoyl-CoA; Isotridecanoyl-CoA; LPA(i-13:0/0:0); NAD; NADH; PA(i-13:0/i-21:0); PG(i-13:0/i-21:0); PGP(i-13:0/i-21:0); Phosphate; Pyrophosphate; Water

References:
PMID 16678169, PMID 21173190, PMID 22409430, PMID 18238778, PMID 16460752, PMID 24549054, PMID 7772607, PMID 14702039, PMID 17974005